Metabolic pathways - Actinomyces sp. 432 (part 3 of 3)
KEGG pathway actz01100
Organism: Actinomyces sp. 432 (Prokaryotes > Bacteria > Actinomycetota > Actinomyces)
Genes are placed on KEGG's reference pathway by orthology. The organism may not use every step.
Only part of this genome's gene assignments is listed here.

[Further reactions]
  Guanine <=> GMP. GMP + Diphosphate <=> Guanine + 5-Phospho-alpha-D-ribose 1-diphosphate (R01229, EC 2.4.2.8). Catalysed by hypoxanthine phosphoribosyltransferase: hpt (CWT12_11340).
  Xanthine <=> Xanthosine 5'-phosphate. Xanthosine 5'-phosphate + Diphosphate <=> Xanthine + 5-Phospho-alpha-D-ribose 1-diphosphate (R02142, EC 2.4.2.8). Catalysed by hypoxanthine phosphoribosyltransferase: hpt.
  Xanthosine 5'-phosphate <=> Xanthosine. Xanthosine 5'-phosphate + H2O <=> Xanthosine + Orthophosphate (R02719, EC 3.1.3.5). Catalysed by 5'-nucleotidase: CWT12_01285, CWT12_01310; 5'-nucleotidase: CWT12_08170.
  Xanthosine <=> Xanthine. Xanthosine + Orthophosphate <=> Xanthine + alpha-D-Ribose 1-phosphate (R02297, EC 2.4.2.1). Catalysed by purine-nucleoside phosphorylase: CWT12_00670, CWT12_04555.
  dGTP <=> dGMP. dGTP + H2O <=> dGMP + Diphosphate (R01855, EC 3.6.1.-). Catalysed by XTP/dITP diphosphohydrolase: rdgB (CWT12_08645).
  Deoxyguanosine <=> dGMP. dGMP + H2O <=> Deoxyguanosine + Orthophosphate (R01968, EC 3.1.3.5). Catalysed by 5'-nucleotidase: CWT12_01285, CWT12_01310; 5'-nucleotidase: CWT12_08170.
  Deoxyguanosine <=> Guanine. Deoxyguanosine + Orthophosphate <=> Guanine + 2-Deoxy-D-ribose 1-phosphate (R01969, EC 2.4.2.1). Catalysed by purine-nucleoside phosphorylase: CWT12_00670, CWT12_04555.
  Tetrahydrofolate <=> 10-Formyltetrahydrofolate. 10-Formyltetrahydrofolate + H2O <=> Formate + Tetrahydrofolate (R00944, EC 3.5.1.10). Catalysed by formyltetrahydrofolate deformylase: purU (CWT12_03140).
  Adenosine <=> Adenine. Adenosine + Orthophosphate <=> Adenine + alpha-D-Ribose 1-phosphate (R01561, EC 2.4.2.1). Catalysed by purine-nucleoside phosphorylase: CWT12_00670, CWT12_04555.
  dATP <=> dADP. dATP + Pyruvate <=> dADP + Phosphoenolpyruvate (R01138, EC 2.7.1.40). Catalysed by pyruvate kinase: pyk.
  dADP <=> dAMP. ATP + dAMP <=> ADP + dADP (R01547, EC 2.7.4.3). Catalysed by adenylate kinase: CWT12_10340.
  dAMP <=> Deoxyadenosine. dAMP + H2O <=> Deoxyadenosine + Orthophosphate (R02088, EC 3.1.3.5). Catalysed by 5'-nucleotidase: CWT12_01285, CWT12_01310; 5'-nucleotidase: CWT12_08170.
  Deoxyadenosine <=> Adenine. Deoxyadenosine + Orthophosphate <=> Adenine + 2-Deoxy-D-ribose 1-phosphate (R02557, EC 2.4.2.1). Catalysed by purine-nucleoside phosphorylase: CWT12_00670, CWT12_04555.
  Hypoxanthine <=> Deoxyinosine. Deoxyinosine + Orthophosphate <=> Hypoxanthine + 2-Deoxy-D-ribose 1-phosphate (R02748, EC 2.4.2.1). Catalysed by purine-nucleoside phosphorylase: CWT12_00670, CWT12_04555.
  IMP <=> Hypoxanthine. IMP + Diphosphate <=> Hypoxanthine + 5-Phospho-alpha-D-ribose 1-diphosphate (R01132, EC 2.4.2.8). Catalysed by hypoxanthine phosphoribosyltransferase: hpt.
  2-Oxobutanoate <=> Propanoyl-CoA. 2 Oxidized ferredoxin + 2-Oxobutanoate + CoA <=> 2 Reduced ferredoxin + Propanoyl-CoA + CO2 + 2 H+ (R01199, EC 1.2.7.1). Catalysed by pyruvate ferredoxin oxidoreductase alpha subunit: porA; pyruvate ferredoxin oxidoreductase beta subunit: CWT12_04935; pyruvate ferredoxin oxidoreductase gamma subunit: CWT12_04925.
  2-Oxobutanoate <=> Propanoyl-CoA. 2-Oxobutanoate + CoA <=> Propanoyl-CoA + Formate (R06987, EC 2.3.1.54). Catalysed by formate C-acetyltransferase: CWT12_06130.
  D-Fructose 1-phosphate <=> Glycerone phosphate. D-Fructose 1-phosphate <=> Glycerone phosphate + D-Glyceraldehyde (R02568, EC 4.1.2.13). Catalysed by fructose-bisphosphate aldolase, class I: CWT12_00545; fructose-bisphosphate aldolase, class II: CWT12_02185, CWT12_11805.
  D-Fructose 1-phosphate <=> D-Fructose 1,6-bisphosphate. ATP + D-Fructose 1-phosphate <=> ADP + D-Fructose 1,6-bisphosphate (R13203, EC 2.7.1.56). Catalysed by 1-phosphofructokinase: CWT12_01300.
  D-Mannose <=> D-Mannose 6-phosphate. Protein N(pi)-phospho-L-histidine + D-Mannose <=> Protein histidine + D-Mannose 6-phosphate (R02630, EC 2.7.1.191). Catalysed by mannose PTS system EIIAB component: CWT12_12570; mannose PTS system EIIC component: CWT12_12565.
  D-Fructose <=> D-Fructose 1-phosphate. Protein N(pi)-phospho-L-histidine + D-Fructose <=> Protein histidine + D-Fructose 1-phosphate (R03232, EC 2.7.1.202). Catalysed by fructose PTS system EIIBC or EIIC component: CWT12_01305.
  beta-D-Glucose <=> beta-D-Glucose 6-phosphate. ATP + beta-D-Glucose <=> ADP + beta-D-Glucose 6-phosphate (R01600, EC 2.7.1.2). Catalysed by glucokinase: CWT12_00320, CWT12_08720.
  alpha-D-Glucose 6-phosphate <=> alpha-D-Glucose. Protein N(pi)-phospho-L-histidine + D-Glucose <=> Protein histidine + alpha-D-Glucose 6-phosphate (R02738, EC 2.7.1.199). Catalysed by sugar PTS system EIIA component: CWT12_03525.
  CMP <=> Cytidine. CMP + H2O <=> Cytidine + Orthophosphate (R00511, EC 3.1.3.5). Catalysed by 5'-nucleotidase: CWT12_01285, CWT12_01310; 5'-nucleotidase: CWT12_08170.
  CMP <=> Cytidine. ATP + Cytidine <=> ADP + CMP (R00513, EC 2.7.1.48). Catalysed by uridine kinase: CWT12_11160.
  CMP <=> Cytidine. UTP + Cytidine <=> UDP + CMP (R00516). Catalysed by uridine kinase: CWT12_11160.
  CMP <=> Cytidine. GTP + Cytidine <=> GDP + CMP (R00517, EC 2.7.1.48). Catalysed by uridine kinase: CWT12_11160.
  CMP <=> Cytidine. dATP + Cytidine <=> dADP + CMP (R01548). Catalysed by uridine kinase: CWT12_11160.
  CMP <=> Cytidine. dGTP + Cytidine <=> dGDP + CMP (R02091). Catalysed by uridine kinase: CWT12_11160.
  CMP <=> Cytidine. dCTP + Cytidine <=> dCDP + CMP (R02371). Catalysed by uridine kinase: CWT12_11160.
  CMP <=> Cytidine. dUTP + Cytidine <=> dUDP + CMP (R02372). Catalysed by uridine kinase: CWT12_11160.
  dUDP <=> dUMP. ATP + dUMP <=> ADP + dUDP (R02098, EC 2.7.4.9). Catalysed by dTMP kinase: tmk.
  L-Serine <=> 5,10-Methylenetetrahydromethanopterin. L-Serine + 5,6,7,8-Tetrahydromethanopterin <=> 5,10-Methylenetetrahydromethanopterin + Glycine + H2O (R09099, EC 2.1.2.1). Catalysed by glycine hydroxymethyltransferase: CWT12_03225.
  Hydroxyproline <=> L-1-Pyrroline-3-hydroxy-5-carboxylate. Hydroxyproline + NAD+ <=> L-1-Pyrroline-3-hydroxy-5-carboxylate + NADH + H+ (R03291, EC 1.5.1.2). Catalysed by pyrroline-5-carboxylate reductase: proC.
  Hydroxyproline <=> L-1-Pyrroline-3-hydroxy-5-carboxylate. Hydroxyproline + NADP+ <=> L-1-Pyrroline-3-hydroxy-5-carboxylate + NADPH + H+ (R03293, EC 1.5.1.2). Catalysed by pyrroline-5-carboxylate reductase: proC.
  UMP <=> Uridine. UMP + H2O <=> Uridine + Orthophosphate (R00963, EC 3.1.3.5). Catalysed by 5'-nucleotidase: CWT12_01285, CWT12_01310; 5'-nucleotidase: CWT12_08170.
  UMP <=> Uracil. UMP + Diphosphate <=> Uracil + 5-Phospho-alpha-D-ribose 1-diphosphate (R00966, EC 2.4.2.9). Catalysed by pyrimidine operon attenuation protein / uracil phosphoribosyltransferase: CWT12_05780.
  UMP <=> Uridine. UTP + Uridine <=> UDP + UMP (R00967). Catalysed by uridine kinase: CWT12_11160.
  UMP <=> Uridine. GTP + Uridine <=> GDP + UMP (R00968, EC 2.7.1.48). Catalysed by uridine kinase: CWT12_11160.
  UMP <=> Uridine. ITP + Uridine <=> IDP + UMP (R00970). Catalysed by uridine kinase: CWT12_11160.
  UMP <=> Uridine. dGTP + Uridine <=> dGDP + UMP (R01880). Catalysed by uridine kinase: CWT12_11160.
  UMP <=> Uridine. dTTP + Uridine <=> dTDP + UMP (R02097). Catalysed by uridine kinase: CWT12_11160.
  UMP <=> Uridine. dCTP + Uridine <=> dCDP + UMP (R02327). Catalysed by uridine kinase: CWT12_11160.
  UMP <=> Uridine. dUTP + Uridine <=> dUDP + UMP (R02332). Catalysed by uridine kinase: CWT12_11160.
  Riboflavin <=> FMN. FMN + H2O <=> Riboflavin + Orthophosphate (R00548, EC 3.1.3.102). Catalysed by FMN hydrolase / 5-amino-6-(5-phospho-D-ribitylamino)uracil phosphatase: CWT12_05295.
  Thiamin diphosphate <=> Thiamin monophosphate. Thiamin diphosphate + H2O <=> Thiamin monophosphate + Orthophosphate (R00615, EC 3.6.1.-). Catalysed by ribosome biogenesis GTPase / thiamine phosphate phosphatase: rsgA.
  Thiamin diphosphate <=> Thiamin triphosphate. Thiamin diphosphate + ADP <=> Thiamin triphosphate + AMP (R11319, EC 2.7.4.3). Catalysed by adenylate kinase: CWT12_10340.
  myo-Inositol <=> 2,4,6/3,5-Pentahydroxycyclohexanone. myo-Inositol + NAD+ <=> 2,4,6/3,5-Pentahydroxycyclohexanone + NADH + H+ (R01183, EC 1.1.1.18). Catalysed by myo-inositol 2-dehydrogenase / D-chiro-inositol 1-dehydrogenase: CWT12_10015.
  2,4,6/3,5-Pentahydroxycyclohexanone <=> 3D-3,5/4-Trihydroxycyclohexane-1,2-dione. 2,4,6/3,5-Pentahydroxycyclohexanone <=> 3D-3,5/4-Trihydroxycyclohexane-1,2-dione + H2O (R02782, EC 4.2.1.44). Catalysed by inosose dehydratase: iolE (CWT12_09980).
  3D-3,5/4-Trihydroxycyclohexane-1,2-dione <=> 5-Deoxy-D-glucuronate. 3D-3,5/4-Trihydroxycyclohexane-1,2-dione + H2O <=> 5-Deoxy-D-glucuronate (R08603, EC 3.7.1.22). Catalysed by 3D-(3,5/4)-trihydroxycyclohexane-1,2-dione acylhydrolase (decyclizing): iolD (CWT12_10030).
  5-Deoxy-D-glucuronate <=> 2-Deoxy-5-keto-D-gluconic acid (R08503, EC 5.3.1.30). Catalysed by 5-deoxy-glucuronate isomerase: iolB (CWT12_10035).
  1-Phosphatidyl-D-myo-inositol <=> Phosphatidyl-myo-inositol monomannoside. GDP-D-mannose + 1-Phosphatidyl-D-myo-inositol <=> GDP + Phosphatidyl-myo-inositol monomannoside (R12038, EC 2.4.1.345). Catalysed by phosphatidyl-myo-inositol alpha-mannosyltransferase: CWT12_06050.
  Links Ubiquinol and Ubiquinone. 2 Ubiquinol + Oxygen + 4 H+ <=> 2 Ubiquinone + 2 H2O + 4 H+ (R11325, EC 7.1.1.7). Catalysed by cytochrome bd ubiquinol oxidase subunit II: cydB (CWT12_03850).
  Sucrose <=> D-Glucose + D-Fructose. Sucrose + H2O <=> D-Fructose + D-Glucose (R00801, EC 3.2.1.20, 3.2.1.26). Catalysed by alpha-glucosidase: CWT12_04305, CWT12_06660; beta-fructofuranosidase: CWT12_06760.
  D-Glucose + ADP-glucose <=> alpha,alpha-Trehalose. ADP-glucose + D-Glucose <=> alpha,alpha-Trehalose + ADP (R08946, EC 2.4.1.245). Catalysed by trehalose synthase: CWT12_01250.
  Cellobiose <=> D-Glucose. Cellobiose + H2O <=> 2 D-Glucose (R00306, EC 3.2.1.21). Catalysed by beta-glucosidase: CWT12_04295, CWT12_07205, CWT12_07210, CWT12_07220, CWT12_07680, CWT12_09785; beta-glucosidase: CWT12_01395, CWT12_01960, CWT12_02005.
  Cellodextrin <=> Cellobiose. Cellodextrin + (n-2) H2O <=> (n-2) D-Glucose + Cellobiose (R02887, EC 3.2.1.21). Catalysed by beta-glucosidase: CWT12_04295, CWT12_07205, CWT12_07210, CWT12_07220, CWT12_07680, CWT12_09785; beta-glucosidase: CWT12_01395, CWT12_01960, CWT12_02005.
  beta-D-Glucoside <=> D-Glucose. beta-D-Glucoside + H2O <=> D-Glucose + ROH (R03527, EC 3.2.1.21). Catalysed by beta-glucosidase: CWT12_04295, CWT12_07205, CWT12_07210, CWT12_07220, CWT12_07680, CWT12_09785; beta-glucosidase: CWT12_01395, CWT12_01960, CWT12_02005.
  UDP-glucose <=> alpha,alpha-Trehalose. UDP-glucose + D-Glucose <=> alpha,alpha-Trehalose + UDP (R11306, EC 2.4.1.245). Catalysed by trehalose synthase: CWT12_01250.
  L-Arabinose <=> L-Ribulose (R01761, EC 5.3.1.4). Catalysed by L-arabinose isomerase: CWT12_10815.
  O-Succinyl-L-homoserine <=> 2-Oxobutanoate. O-Succinyl-L-homoserine + H2O <=> 2-Oxobutanoate + Succinate + Ammonia (R00999, EC 2.5.1.48). Catalysed by cystathionine gamma-synthase: CWT12_01025.
  O-Succinyl-L-homoserine <=> L-Homocysteine. O-Succinyl-L-homoserine + Hydrogen sulfide <=> L-Homocysteine + Succinate (R01288, EC 2.5.1.48). Catalysed by cystathionine gamma-synthase: CWT12_01025.
  (Indol-3-yl)acetamide <=> Indole-3-acetate. (Indol-3-yl)acetamide + H2O <=> Indole-3-acetate + Ammonia (R03096, EC 3.5.1.4). Catalysed by amidase: CWT12_02650.
  Nicotinate D-ribonucleotide <=> Nicotinate. Nicotinate D-ribonucleotide + Diphosphate + ADP + Orthophosphate <=> Nicotinate + 5-Phospho-alpha-D-ribose 1-diphosphate + ATP + H2O + H+ (R01724, EC 6.3.4.21). Catalysed by nicotinate phosphoribosyltransferase: CWT12_08680.
  Nicotinate D-ribonucleotide <=> Deamino-NAD+. Deamino-NAD+ + H2O <=> AMP + Nicotinate D-ribonucleotide (R03004, EC 3.6.1.22). Catalysed by NAD+ diphosphatase: CWT12_04505.
  Nicotinate D-ribonucleotide <=> Nicotinate D-ribonucleoside. Nicotinate D-ribonucleotide + H2O <=> Nicotinate D-ribonucleoside + Orthophosphate (R03346, EC 3.1.3.5). Catalysed by 5'-nucleotidase: CWT12_01285, CWT12_01310; 5'-nucleotidase: CWT12_08170.
  Nicotinate D-ribonucleoside <=> Nicotinate. Nicotinate D-ribonucleoside + Orthophosphate <=> Nicotinate + alpha-D-Ribose 1-phosphate + H+ (R02295, EC 2.4.2.1). Catalysed by purine-nucleoside phosphorylase: CWT12_00670, CWT12_04555.
  NAD+ <=> NADP+. ATP + NAD+ <=> ADP + NADP+ (R00104, EC 2.7.1.23). Catalysed by NAD+ kinase: CWT12_04720.
  NAD+ <=> NADP+. NADPH + NAD+ + H+ <=> NADP+ + NADH + H+ (R13176, EC 7.1.1.1). Catalysed by proton-translocating NAD(P)+ transhydrogenase subunit alpha: CWT12_10255; proton-translocating NAD(P)+ transhydrogenase subunit beta: pntB (CWT12_10260).
  dGDP <=> dGTP. dGTP + Pyruvate <=> dGDP + Phosphoenolpyruvate (R01858, EC 2.7.1.40). Catalysed by pyruvate kinase: pyk.
  L-Alanine <=> Pyruvate. L-Alanine + NAD+ + H2O <=> Pyruvate + Ammonia + NADH + H+ (R00396, EC 1.4.1.1). Catalysed by alanine dehydrogenase: ald (CWT12_09515).
  L-Alanine <=> D-Alanine (R00401, EC 5.1.1.1). Catalysed by alanine racemase: alr (CWT12_10195).
  4-Guanidinobutanamide <=> 4-Guanidinobutanoate. 4-Guanidinobutanamide + H2O <=> 4-Guanidinobutanoate + Ammonia (R03180, EC 3.5.1.4). Catalysed by amidase: CWT12_02650.
  Indole <=> L-Tryptophan. L-Serine + Indole <=> L-Tryptophan + H2O (R00674, EC 4.2.1.20). Catalysed by tryptophan synthase alpha chain: CWT12_07255; tryptophan synthase beta chain: trpB.
  Pyridoxamine phosphate <=> Pyridoxamine. ATP + Pyridoxamine <=> ADP + Pyridoxamine phosphate (R02493, EC 2.7.1.35). Catalysed by pyridoxine kinase: thiD.
  O-Phospho-L-serine <=> L-Cysteine. O-Phospho-L-serine + Hydrogen sulfide <=> L-Cysteine + Orthophosphate (R07274, EC 2.5.1.47). Catalysed by cysteine synthase: cysK.
  Thymidine <=> dTMP. dTMP + H2O <=> Thymidine + Orthophosphate (R01569, EC 3.1.3.5). Catalysed by 5'-nucleotidase: CWT12_01285, CWT12_01310; 5'-nucleotidase: CWT12_08170.
  Biotin <=> Biotinyl-5'-AMP. ATP + Biotin <=> Diphosphate + Biotinyl-5'-AMP (R01074, EC 6.3.4.15). Catalysed by BirA family transcriptional regulator, biotin operon repressor / biotin---[acetyl-CoA-carboxylase] ligase: CWT12_09470.
  Biotinyl-5'-AMP <=> Holo-[carboxylase]. Biotinyl-5'-AMP + Apo-[carboxylase] <=> AMP + Holo-[carboxylase] (R05145, EC 6.3.4.15). Catalysed by BirA family transcriptional regulator, biotin operon repressor / biotin---[acetyl-CoA-carboxylase] ligase: CWT12_09470.
  alpha-Maltose 1-phosphate <=> Amylose. alpha-Maltose 1-phosphate + Amylose(n) <=> Orthophosphate + Amylose(n+2) (R09994, EC 2.4.99.16). Catalysed by starch synthase (maltosyl-transferring): CWT12_04445.
  Starch <=> Dextrin. Starch <=> Dextrin + Maltose (R02112, EC 3.2.1.133). Catalysed by cyclomaltodextrinase / maltogenic alpha-amylase / neopullulanase: CWT12_04285.
  Cyclomaltodextrin <=> Maltodextrin. Cyclomaltodextrin + H2O <=> Maltodextrin (R03122, EC 3.2.1.54). Catalysed by cyclomaltodextrinase / maltogenic alpha-amylase / neopullulanase: CWT12_04285.
  Maltodextrin <=> Maltose. Maltodextrin + H2O <=> Maltose (R11262, EC 3.2.1.133). Catalysed by cyclomaltodextrinase / maltogenic alpha-amylase / neopullulanase: CWT12_04285.
  Maltose <=> D-Glucose. Maltose + H2O <=> 2 D-Glucose (R00028, EC 3.2.1.20). Catalysed by alpha-glucosidase: CWT12_04305, CWT12_06660.
  Maltose <=> D-Glucose. Amylose + n D-Glucose <=> n Maltose (R05196, EC 2.4.1.25). Catalysed by 4-alpha-glucanotransferase: malQ.
  Naringenin <=> Naringenin 7-O-beta-D-glucoside. Naringenin 7-O-beta-D-glucoside + H2O <=> Naringenin + beta-D-Glucose (R13081, EC 3.2.1.21). Catalysed by beta-glucosidase: CWT12_04295, CWT12_07205, CWT12_07210, CWT12_07220, CWT12_07680, CWT12_09785; beta-glucosidase: CWT12_01395, CWT12_01960, CWT12_02005.
  (S)-4-Hydroxymandelonitrile <=> Dhurrin. Dhurrin + H2O <=> (S)-4-Hydroxymandelonitrile + beta-D-Glucose (R10035, EC 3.2.1.21). Catalysed by beta-glucosidase: CWT12_04295, CWT12_07205, CWT12_07210, CWT12_07220, CWT12_07680, CWT12_09785; beta-glucosidase: CWT12_01395, CWT12_01960, CWT12_02005.
  N-Acylsphingosine <=> Glucosylceramide. Glucosylceramide + H2O <=> D-Glucose + N-Acylsphingosine (R01498, EC 3.2.1.45). Catalysed by glucosylceramidase: CWT12_13080.
  Propanoate <=> Propanoyl phosphate. ATP + Propanoate <=> ADP + Propanoyl phosphate (R01353, EC 2.7.2.1). Catalysed by acetate kinase: CWT12_10085.
  D-Tagatose 6-phosphate <=> D-Tagatose 1,6-bisphosphate. D-Tagatose 6-phosphate + ATP <=> D-Tagatose 1,6-bisphosphate + ADP (R03236, EC 2.7.1.11). Catalysed by 6-phosphofructokinase 1: CWT12_04350; ATP-dependent phosphofructokinase / diphosphate-dependent phosphofructokinase: CWT12_05585.
  D-Tagatose 6-phosphate <=> D-Tagatose 1,6-bisphosphate. CTP + D-Tagatose 6-phosphate <=> CDP + D-Tagatose 1,6-bisphosphate (R03237, EC 2.7.1.11). Catalysed by 6-phosphofructokinase 1: CWT12_04350.
  D-Tagatose 6-phosphate <=> D-Tagatose 1,6-bisphosphate. UTP + D-Tagatose 6-phosphate <=> UDP + D-Tagatose 1,6-bisphosphate (R03238, EC 2.7.1.11). Catalysed by 6-phosphofructokinase 1: CWT12_04350.
  D-Tagatose 6-phosphate <=> D-Tagatose 1,6-bisphosphate. ITP + D-Tagatose 6-phosphate <=> IDP + D-Tagatose 1,6-bisphosphate (R03239, EC 2.7.1.11). Catalysed by 6-phosphofructokinase 1: CWT12_04350.
  Glycerone <=> Glycerone phosphate. Phosphoenolpyruvate + Glycerone <=> Pyruvate + Glycerone phosphate (R01012, EC 2.7.1.121). Catalysed by phosphoenolpyruvate---glycerone phosphotransferase subunit DhaL: dhaL (CWT12_05675), CWT12_10970; phosphoenolpyruvate---glycerone phosphotransferase subunit DhaM: CWT12_05670.
  Galactitol <=> Galactitol 1-phosphate. Galactitol + Protein N(pi)-phospho-L-histidine <=> Galactitol 1-phosphate + Protein histidine (R05570, EC 2.7.1.200). Catalysed by galactitol PTS system EIIA component: CWT12_10995; galactitol PTS system EIIB component: CWT12_10990; galactitol PTS system EIIC component: CWT12_10985.
  D-Galactose <=> D-Tagatose (R13545, EC 5.3.1.4). Catalysed by L-arabinose isomerase: CWT12_10815.
  UDP-L-arabinose <=> UDP-L-arabinofuranose (R09009, EC 5.4.99.9). Catalysed by UDP-galactopyranose mutase: glf.
  Raffinose <=> Melibiose. Raffinose + H2O <=> Melibiose + D-Fructose (R02410, EC 3.2.1.26). Catalysed by beta-fructofuranosidase: CWT12_06760.
  Stachyose <=> D-Gal alpha 1->6D-Gal alpha 1->6D-Glucose. Stachyose + H2O <=> D-Gal alpha 1->6D-Gal alpha 1->6D-Glucose + D-Fructose (R03635, EC 3.2.1.26). Catalysed by beta-fructofuranosidase: CWT12_06760.
  sn-Glycerol 3-phosphate <=> Glycerol. ATP + Glycerol <=> ADP + sn-Glycerol 3-phosphate (R00847, EC 2.7.1.30). Catalysed by glycerol kinase: glpK (CWT12_11100).
  Taurocholate <=> Cholic acid. Taurocholate + H2O <=> Cholic acid + Taurine (R02797, EC 3.5.1.24). Catalysed by choloylglycine hydrolase: CWT12_05480.
  Glycocholate <=> Cholic acid. Glycocholate + H2O <=> Cholic acid + Glycine (R05835, EC 3.5.1.24). Catalysed by choloylglycine hydrolase: CWT12_05480.
  CDP-diacylglycerol <=> Phosphatidylglycerophosphate. CDP-diacylglycerol + sn-Glycerol 3-phosphate <=> CMP + Phosphatidylglycerophosphate (R01801, EC 2.7.8.5). Catalysed by CDP-diacylglycerol---glycerol-3-phosphate 3-phosphatidyltransferase: pgsA (CWT12_08520).
  Cardiolipin <=> Phosphatidylglycerol. 2 Phosphatidylglycerol <=> Cardiolipin + Glycerol (R07390, EC 2.7.8.-). Catalysed by cardiolipin synthase A/B: cls (CWT12_02145).
  D-Glucose 6-phosphate <=> D-Glucose. ATP + D-Glucose <=> ADP + D-Glucose 6-phosphate (R00299, EC 2.7.1.2). Catalysed by glucokinase: CWT12_00320, CWT12_08720.
  Cys-Gly <=> Glycine + L-Cysteine. Cys-Gly + H2O <=> L-Cysteine + Glycine (R00899, EC 3.4.11.1, 3.4.11.2). Catalysed by leucyl aminopeptidase: CWT12_06150; aminopeptidase N: pepN (CWT12_03530).
  R-S-Cysteinylglycine <=> S-Substituted L-cysteine. R-S-Cysteinylglycine + H2O <=> S-Substituted L-cysteine + Glycine (R04951, EC 3.4.11.1, 3.4.11.2). Catalysed by leucyl aminopeptidase: CWT12_06150; aminopeptidase N: pepN.
  Peptide <=> L-Proline. Peptide + H2O <=> L-Proline + Peptide (R00135, EC 3.4.11.5). Catalysed by proline iminopeptidase: pip (CWT12_08615), CWT12_12675.
  L-Asparagine <=> L-Aspartate. L-Asparagine + H2O <=> L-Aspartate + Ammonia (R00485, EC 3.5.1.1). Catalysed by L-asparaginase: CWT12_01850.
  ITP <=> IMP. ITP + H2O <=> IMP + Diphosphate (R00720, EC 3.6.1.66). Catalysed by XTP/dITP diphosphohydrolase: rdgB.
  Deoxycytidine <=> dCMP. dCMP + H2O <=> Deoxycytidine + Orthophosphate (R01664, EC 3.1.3.5). Catalysed by 5'-nucleotidase: CWT12_01285, CWT12_01310; 5'-nucleotidase: CWT12_08170.
  (R)-S-Lactoylglutathione <=> (R)-Lactate. (R)-S-Lactoylglutathione + H2O <=> Glutathione + (R)-Lactate (R01736, EC 3.1.2.6). Catalysed by hydroxyacylglutathione hydrolase: CWT12_05935, CWT12_10850.
  O-Acetyl-L-homoserine <=> L-Homocysteine. O-Acetyl-L-homoserine + Thiosulfate + Thioredoxin + H+ <=> L-Homocysteine + Sulfite + Thioredoxin disulfide + Acetate (R02026). Catalysed by cystathionine gamma-synthase: CWT12_01025.
  Nicotinamide-beta-riboside <=> Nicotinamide. Nicotinamide-beta-riboside + Orthophosphate <=> Nicotinamide + alpha-D-Ribose 1-phosphate (R02294, EC 2.4.2.1). Catalysed by purine-nucleoside phosphorylase: CWT12_00670, CWT12_04555.
  Nicotinamide-beta-riboside <=> Nicotinamide D-ribonucleotide. Nicotinamide D-ribonucleotide + H2O <=> Nicotinamide-beta-riboside + Orthophosphate (R02323, EC 3.1.3.5). Catalysed by 5'-nucleotidase: CWT12_01285, CWT12_01310; 5'-nucleotidase: CWT12_08170.
  Nicotinamide D-ribonucleotide <=> NAD+. NAD+ + H2O <=> AMP + Nicotinamide D-ribonucleotide (R00103, EC 3.6.1.22). Catalysed by NAD+ diphosphatase: CWT12_04505.
  Nicotinamide D-ribonucleotide <=> NAD+. ATP + Nicotinamide D-ribonucleotide <=> Diphosphate + NAD+ (R00137, EC 2.7.7.18). Catalysed by nicotinate-nucleotide adenylyltransferase: CWT12_03940.
  Nicotinamide D-ribonucleotide <=> Nicotinate D-ribonucleotide. Nicotinamide D-ribonucleotide + H2O <=> Nicotinate D-ribonucleotide + Ammonia (R02322, EC 3.5.1.42). Catalysed by nicotinamide-nucleotide amidase: CWT12_08515.
  L-Rhamnose <=> L-Rhamnulose (R02437, EC 5.3.1.14). Catalysed by L-rhamnose isomerase / sugar isomerase: rhaI (CWT12_02050).
  Deoxyuridine <=> dUMP. dUMP + H2O <=> Deoxyuridine + Orthophosphate (R02102, EC 3.1.3.5). Catalysed by 5'-nucleotidase: CWT12_01285, CWT12_01310; 5'-nucleotidase: CWT12_08170.
  Deoxyuridine <=> Uracil. Deoxyuridine + Orthophosphate <=> Uracil + 2-Deoxy-D-ribose 1-phosphate (R02484, EC 2.4.2.1). Catalysed by purine-nucleoside phosphorylase: CWT12_00670, CWT12_04555.
  UDP-N-acetylmuramoyl-L-alanine <=> UDP-N-acetylmuramoyl-L-alanyl-D-glutamate. ATP + UDP-N-acetylmuramoyl-L-alanine + D-Glutamate <=> ADP + Orthophosphate + UDP-N-acetylmuramoyl-L-alanyl-D-glutamate (R02783, EC 6.3.2.9). Catalysed by UDP-N-acetylmuramoylalanine--D-glutamate ligase: murD (CWT12_07780).
  XTP <=> Xanthosine 5'-phosphate. XTP + H2O <=> Xanthosine 5'-phosphate + Diphosphate (R02720, EC 3.6.1.66). Catalysed by XTP/dITP diphosphohydrolase: rdgB.
  Pantetheine <=> Pantetheine 4'-phosphate. ATP + Pantetheine <=> ADP + Pantetheine 4'-phosphate (R02971, EC 2.7.1.33). Catalysed by type I pantothenate kinase: CWT12_10235.
  Reduced coenzyme F420 <=> Coenzyme F420. Coenzyme F420 + Hydrogen <=> Reduced coenzyme F420 (R03025, EC 1.12.98.1). Catalysed by coenzyme F420 hydrogenase subunit beta: CWT12_02570.
  3-Mercaptolactate <=> Mercaptopyruvate. 3-Mercaptolactate + NAD+ <=> Mercaptopyruvate + NADH + H+ (R03104, EC 1.1.1.27). Catalysed by L-lactate dehydrogenase: CWT12_03705.
  O-Acetyl-L-homoserine <=> L-Cystathionine. O-Acetyl-L-homoserine + L-Cysteine <=> L-Cystathionine + Acetate (R03217, EC 2.5.1.48). Catalysed by cystathionine gamma-synthase: CWT12_01025.
  2-Carboxy-2,5-dihydro-5-oxofuran-2-acetate <=> 2-Oxo-2,3-dihydrofuran-5-acetate. 2-Carboxy-2,5-dihydro-5-oxofuran-2-acetate <=> 2-Oxo-2,3-dihydrofuran-5-acetate + CO2 (R03470, EC 4.1.1.44). Catalysed by 4-carboxymuconolactone decarboxylase: CWT12_09780.
  Carbamate <=> Carbamoyl phosphate. ATP + Carbamate <=> ADP + Carbamoyl phosphate (R01395, EC 6.3.5.5). Catalysed by carbamoyl-phosphate synthase small subunit: CWT12_05765.
  L-Selenocysteine <=> L-Alanine + Hydrogen selenide. L-Selenocysteine + Reduced acceptor <=> Hydrogen selenide + L-Alanine + Acceptor (R03599, EC 4.4.1.16). Catalysed by cysteine desulfurase / selenocysteine lyase: CWT12_06735.
  Glutaminyl-tRNA <=> L-Glutamyl-tRNA(Gln). Glutaminyl-tRNA + L-Glutamate + Orthophosphate + ADP <=> L-Glutamyl-tRNA(Gln) + L-Glutamine + ATP + H2O (R03905, EC 6.3.5.7). Catalysed by aspartyl-tRNA(Asn)/glutamyl-tRNA(Gln) amidotransferase subunit B: CWT12_04680.
  L-Selenocysteine <=> L-Selenocystathionine. O-Phosphorylhomoserine + L-Selenocysteine <=> L-Selenocystathionine + Orthophosphate (R04944, EC 2.5.1.48). Catalysed by cystathionine gamma-synthase: CWT12_01025.
  L-Selenocysteine <=> L-Selenocystathionine. O-Succinyl-L-homoserine + L-Selenocysteine <=> L-Selenocystathionine + Succinate (R04946, EC 2.5.1.48). Catalysed by cystathionine gamma-synthase: CWT12_01025.
  1D-chiro-Inositol <=> 1-Keto-D-chiro-inositol. 1D-chiro-Inositol + NAD+ <=> 1-Keto-D-chiro-inositol + NADH + H+ (R09951, EC 1.1.1.369). Catalysed by myo-inositol 2-dehydrogenase / D-chiro-inositol 1-dehydrogenase: CWT12_10015.
  Linamarin <=> Acetone cyanohydrin. Linamarin + H2O <=> Acetone cyanohydrin + beta-D-Glucose (R10040, EC 3.2.1.21). Catalysed by beta-glucosidase: CWT12_04295, CWT12_07205, CWT12_07210, CWT12_07220, CWT12_07680, CWT12_09785; beta-glucosidase: CWT12_01395, CWT12_01960, CWT12_02005.
  (S)-2-Aminobutanoate <=> 2-Oxobutanoate. (S)-2-Aminobutanoate + 2-Oxoglutarate <=> 2-Oxobutanoate + L-Glutamate (R10991, EC 2.6.1.42). Catalysed by branched-chain amino acid aminotransferase: CWT12_08970.
  Daidzin <=> Daidzein. Daidzin + H2O <=> Daidzein + beta-D-Glucose (R13051, EC 3.2.1.21). Catalysed by beta-glucosidase: CWT12_04295, CWT12_07205, CWT12_07210, CWT12_07220, CWT12_07680, CWT12_09785; beta-glucosidase: CWT12_01395, CWT12_01960, CWT12_02005.

[Other genes on the map]
  atpB (CWT12_09700): F-type H+-transporting ATPase subunit a [K02108]
  atpE (CWT12_09695): F-type H+-transporting ATPase subunit c [K02110]
  atpD (CWT12_09670): F-type H+/Na+-transporting ATPase subunit beta [K02112; EC 7.1.2.2, 7.2.2.1]
  nagB (CWT12_08695): glucosamine-6-phosphate deaminase [K02564; EC 3.5.99.6]
  CWT12_07800: peptidoglycan glycosyltransferase [K03587; EC 3.4.16.4]
  dacB (CWT12_11350): D-alanyl-D-alanine carboxypeptidase\/D-alanyl-D-alanine-endopeptidase [K07259; EC 3.4.16.4, 3.4.21.-]

[Modules complete in this genome]
  Serine biosynthesis, glycerate-3P => serine (M00020)
  Cysteine biosynthesis, serine => cysteine (M00021)
  Riboflavin biosynthesis, plants and bacteria, GTP => riboflavin/FMN/FAD (M00125)
  Histidine biosynthesis, PRPP => histidine (M00026)
  Adenine ribonucleotide biosynthesis, IMP => ADP,ATP (M00049)
  beta-Oxidation, acyl-CoA synthesis (M00086)
  NADH:quinone oxidoreductase, prokaryotes (M00144)
  Citrate cycle, first carbon oxidation, oxaloacetate => 2-oxoglutarate (M00010)
  Glycolysis, core module involving three-carbon compounds (M00002)
  Pentose phosphate pathway, oxidative phase, glucose-6P => ribulose-5P (M00006)
  Glycolysis (Embden-Meyerhof pathway), glucose => pyruvate (M00001)
  Pentose phosphate pathway, non-oxidative phase, fructose-6P => ribose-5P (M00007)
  Coenzyme A biosynthesis, pantothenate => CoA (M00120)
  UDP-Glc biosynthesis, Glc => UDP-Glc (M00549)
  Phosphate acetyltransferase-acetate kinase pathway, acetyl-CoA => acetate (M00579)
  Leucine biosynthesis, 2-oxoisovalerate => 2-oxoisocaproate (M00432)
  Arginine biosynthesis, ornithine => arginine (M00844)
  dTDP-L-Rha biosynthesis, Glc-1P => dTDP-L-Rha (M00793)
  Lipoic acid biosynthesis, plants and bacteria, octanoyl-ACP => dihydrolipoyl-E2/H (M00881)
  UDP-GlcNAc biosynthesis, prokaryotes, Fru-6P => UDP-GlcNAc (M00909)
  UDP-MurNAc biosynthesis, Fru-6P => UDP-MurNAc (M00995)
  UDP-ManNAcA biosynthesis, UDP-GlcNAc => UDP-ManNAcA (M01014)
  UDP-Galf biosynthesis, UDP-Glc => UDP-Galf (M01004)
  GDP-Man biosynthesis, Fru-6P => GDP-Man (M01000)

[Related pathways]
  Glycolysis / Gluconeogenesis; Citrate cycle (TCA cycle); Pentose phosphate pathway; Pentose and glucuronate interconversions; Fructose and mannose metabolism; Galactose metabolism; Ascorbate and aldarate metabolism; Fatty acid biosynthesis; Mycolic acid biosynthesis; Ubiquinone and other terpenoid-quinone biosynthesis; Oxidative phosphorylation; Arginine biosynthesis; Purine metabolism; Pyrimidine metabolism; Alanine, aspartate and glutamate metabolism; Glycine, serine and threonine metabolism; Monobactam biosynthesis; Cysteine and methionine metabolism; Valine, leucine and isoleucine degradation; Valine, leucine and isoleucine biosynthesis; Lysine biosynthesis; Arginine and proline metabolism; Histidine metabolism; Tyrosine metabolism; Phenylalanine metabolism; Tryptophan metabolism; Phenylalanine, tyrosine and tryptophan biosynthesis; Novobiocin biosynthesis; beta-Alanine metabolism; Taurine and hypotaurine metabolism; Selenocompound metabolism; Cyanoamino acid metabolism; D-Amino acid metabolism; Glutathione metabolism; Starch and sucrose metabolism; Other glycan degradation; Other types of O-glycan biosynthesis; Mannose type O-glycan biosynthesis; Amino sugar and nucleotide sugar metabolism; Streptomycin biosynthesis; Polyketide sugar unit biosynthesis; Acarbose and validamycin biosynthesis; O-Antigen nucleotide sugar biosynthesis; O-Antigen repeat unit biosynthesis; Exopolysaccharide biosynthesis; Peptidoglycan biosynthesis; Teichoic acid biosynthesis; Glycerolipid metabolism; Inositol phosphate metabolism; Glycerophospholipid metabolism; Arabinogalactan biosynthesis - Mycobacterium; Sphingolipid metabolism; Pyruvate metabolism; Aminobenzoate degradation; Glyoxylate and dicarboxylate metabolism; Propanoate metabolism; Styrene degradation; Butanoate metabolism; C5-Branched dibasic acid metabolism; One carbon pool by folate; Methane metabolism; Carbon fixation by Calvin cycle; Other carbon fixation pathways; Thiamine metabolism; Riboflavin metabolism; Vitamin B6 metabolism; Nicotinate and nicotinamide metabolism; Pantothenate and CoA biosynthesis; Biotin metabolism; Lipoic acid metabolism; Folate biosynthesis; Porphyrin metabolism; Terpenoid backbone biosynthesis; Nitrogen metabolism; Sulfur metabolism; Degradation of flavonoids; Biosynthesis of various plant secondary metabolites
